Reactions with no subsystem in Burkholderia cenocepacia (strain MC0-3) (part 2 of 8)
Subsystem of Path2Models BMID000000141051, a genome-scale metabolic model of Burkholderia cenocepacia (strain MC0-3). It holds 973 reactions and 961 genes.

122. MNXR37414_i, EC 2.3.1.47
   H(+) + a pimelyl-[acp] + L-alanine zwitterion <=> 8-amino-7-oxononanoic acid zwitterion + CO(2) + holo-[acyl-carrier protein]  (intracellular)
   Genes: MetaCyc_GHD9_3021_MONOMER

123. MNXR37224_i, EC 2.3.1.-
   (KDO)2-(palmitoleoyl)-lipid IVA + holo-[acyl-carrier protein] <=> a palmitoleoyl-[acp] + (KDO)2-lipid IVA  (intracellular)

124. MNXR37888_i, EC 3.1.2.14
   H2O + a palmitoleoyl-[acp] <=> H(+) + holo-[acyl-carrier protein] + palmitoleate  (intracellular)

125. MNXR38093_i, EC 2.3.1.191
   H(+) + UDP-2,3-bis(3-hydroxytetradecanoyl)-D-glucosamine(2-) + holo-[acyl-carrier protein] <=> UDP-3-O-[(3R)-3-hydroxytetradecanoyl]-D-glucosamine(1-) + an (3R)-3-hydroxymyristoyl-[acp]  (intracellular)
   Genes: MetaCyc_GHD9_2080_MONOMER

126. MNXR23879_i, EC 4.2.1.59
   H2O + a trans tetradec-2-enoyl-[acp] <=> an (3R)-3-hydroxymyristoyl-[acp]  (intracellular)
   Genes: MetaCyc_GHD9_2079_MONOMER

127. MNXR38095_i, EC 2.3.1.129
   UDP-N-acetyl-alpha-D-glucosamine(2-) + an (3R)-3-hydroxymyristoyl-[acp] <=> UDP-3-O-[(3R)-3-hydroxytetradecanoyl]-N-acetyl-alpha-D-glucosamine + holo-[acyl-carrier protein]  (intracellular)
   Genes: MetaCyc_GHD9_2078_MONOMER

128. acyl-ACP:sn-glycerol-3-phosphate 1-O-acyltransferase (MNXR61130_i), EC 2.3.1.15
   sn-glycerol 3-phosphate(2-) + acyl-[acyl-carrier protein] <=> 1-acyl-sn-glycerol 3-phosphate + holo-[acyl-carrier protein]  (intracellular)
   Genes: MetaCyc_GHD9_1112_MONOMER or MetaCyc_GHD9_2652_MONOMER
   KEGG R09380

129. acyl-ACP:1-acyl-sn-glycerol-3-phosphate 2-O-acyltransferase (MNXR61131_i), EC 2.3.1.51
   a 1,2-diacylglycerol-3-phosphate + holo-[acyl-carrier protein] <=> 1-acyl-sn-glycerol 3-phosphate + acyl-[acyl-carrier protein]  (intracellular)
   KEGG R09381

130. MNXR61508_i, EC 2.3.1.41
   CO(2) + a 3-oxoacyl-[acp] + holo-[acyl-carrier protein] <=> a malonyl-[acp] + acyl-[acyl-carrier protein]  (intracellular)
   Genes: MetaCyc_GHD9_774_MONOMER or MetaCyc_GHD9_1113_MONOMER

131. MNXR37315_i, EC 2.3.1.41
   a 3-oxo-cis-Δ7-tetradecenoyl-[acp] + CO(2) + holo-[acyl-carrier protein] <=> a cis-Δ5-dodecenoyl-[acp] + a malonyl-[acp]  (intracellular)
   Genes: MetaCyc_GHD9_774_MONOMER or MetaCyc_GHD9_1113_MONOMER

132. MNXR24132_i, EC 1.3.1.10
   H(+) + a trans-Δ3-cis-Δ5-dodecenoyl-[acp] + NADPH <=> a cis-Δ5-dodecenoyl-[acp] + NADP(+)  (intracellular)

133. MNXR64091_i, EC 1.1.1.100
   H(+) + a cis,cis-delta19,31-3-oxo-C50:2-[acp] + NADPH <=> a cis,cis-delta19,31-3-hydroxyC50:2-[acp] + NADP(+)  (intracellular)
   Genes: MetaCyc_GHD9_5565_MONOMER

134. MNXR24442_i, EC 1.1.1.100
   NADPH + a 3-oxo-behenoyl-[acp] <=> NADP(+) + a (R)-3-hydroxybehenoyl-[acp]  (intracellular)
   Genes: MetaCyc_GHD9_5565_MONOMER

135. MNXR64024_i, EC 1.1.1.100
   H(+) + a cis,cis-delta5,23-3-oxo-C42:2-[acp] + NADPH <=> a cis,cis-delta5,23-3-hydroxyC42:2-[acp] + NADP(+)  (intracellular)
   Genes: MetaCyc_GHD9_5565_MONOMER

136. MNXR64017_i, EC 1.1.1.100
   H(+) + a cis,cis-delta15,33-3-oxo-C52:2-[acp] + NADPH <=> a cis,cis-delta15,33-3-hydroxy C52:2-[acp] + NADP(+)  (intracellular)
   Genes: MetaCyc_GHD9_5565_MONOMER

137. MNXR24381_i, EC 1.3.1.-
   a (1'-hydroxy-3',5'-dioxo-2'-(3''-oxobutanoyl)cyclohexyl)-3,5-dioxohexanethioate-[PKS-acp] + NADPH <=> a (1',5'-dihydroxy-3'-oxo-2'-(3''-oxobutanoyl)cyclohexyl)-3,5-dioxohexanethioate-[PKS-acp] + NADP(+)  (intracellular)
   Genes: MetaCyc_GHD9_6625_MONOMER or MetaCyc_GHD9_4253_MONOMER or MetaCyc_GHD9_4571_MONOMER or MetaCyc_GHD9_5740_MONOMER or MetaCyc_GHD9_5781_MONOMER or MetaCyc_GHD9_5860_MONOMER or MetaCyc_GHD9_1612_MONOMER or MetaCyc_GHD9_2299_MONOMER or MetaCyc_GHD9_2627_MONOMER or MetaCyc_GHD9_3169_MONOMER

138. MNXR23932_i, EC 1.1.1.100
   H(+) + a 3-oxo-stearoyl-[acp] + NADPH <=> a (R)-3-hydroxystearoyl-[acp] + NADP(+)  (intracellular)
   Genes: MetaCyc_GHD9_5565_MONOMER

139. MNXR23933_i, EC 4.2.1.59
   a trans-octadec-2-enoyl-[acp] + H2O <=> a (R)-3-hydroxystearoyl-[acp]  (intracellular)

140. MNXR64080_i, EC 1.1.1.100
   H(+) + a cis-delta5-3-oxo-C24:1-[acp] + NADPH <=> a cis-delta5-3-hydroxyC24:1-[acp] + NADP(+)  (intracellular)
   Genes: MetaCyc_GHD9_5565_MONOMER

141. MNXR62516_i, EC 1.2.1.-
   H(+) + H(+) + apo-4'-lycopenoate + NADPH <=> apo-4'-lycopenal + H2O + NADP(+)  (intracellular)
   Genes: MetaCyc_GHD9_6202_MONOMER or MetaCyc_GHD9_6351_MONOMER or MetaCyc_GHD9_6366_MONOMER or MetaCyc_GHD9_6659_MONOMER or MetaCyc_GHD9_6727_MONOMER or MetaCyc_GHD9_6885_MONOMER or MetaCyc_GHD9_3458_MONOMER or MetaCyc_GHD9_3817_MONOMER or MetaCyc_GHD9_4137_MONOMER or MetaCyc_GHD9_4581_MONOMER or MetaCyc_GHD9_4672_MONOMER or MetaCyc_GHD9_5025_MONOMER or MetaCyc_GHD9_5081_MONOMER or MetaCyc_GHD9_5731_MONOMER or MetaCyc_GHD9_6030_MONOMER or MetaCyc_GHD9_152_MONOMER or MetaCyc_GHD9_1818_MONOMER or MetaCyc_GHD9_2678_MONOMER or MetaCyc_GHD9_3084_MONOMER or MetaCyc_GHD9_3164_MONOMER

142. MNXR21848_i
   all-trans-3,4-didehydrolycopene <=> apo-4'-lycopenal  (intracellular)
   Genes: MetaCyc_GHD9_287_MONOMER

143. MNXR64056_i, EC 1.1.1.100
   H(+) + a cis,cis-delta7,25-3-oxo-C44:2-[acp] + NADPH <=> a cis,cis-delta7,25-3-hydroxyC44:2-[acp] + NADP(+)  (intracellular)
   Genes: MetaCyc_GHD9_5565_MONOMER

144. aldehyde:NADP+ oxidoreductase (MNXR7114_i), EC 1.2.1.4, 1.2.1.5
   H2O + aldehyde + NADP(+) <=> 2 H(+) + NADPH + fatty acid anion  (intracellular)
   Genes: MetaCyc_GHD9_6202_MONOMER or MetaCyc_GHD9_6351_MONOMER or MetaCyc_GHD9_6366_MONOMER or MetaCyc_GHD9_6659_MONOMER or MetaCyc_GHD9_6727_MONOMER or MetaCyc_GHD9_6885_MONOMER or MetaCyc_GHD9_3458_MONOMER or MetaCyc_GHD9_3817_MONOMER or MetaCyc_GHD9_4137_MONOMER or MetaCyc_GHD9_4581_MONOMER or MetaCyc_GHD9_4672_MONOMER or MetaCyc_GHD9_5025_MONOMER or MetaCyc_GHD9_5081_MONOMER or MetaCyc_GHD9_5731_MONOMER or MetaCyc_GHD9_6030_MONOMER or MetaCyc_GHD9_152_MONOMER or MetaCyc_GHD9_1818_MONOMER or MetaCyc_GHD9_2678_MONOMER or MetaCyc_GHD9_3084_MONOMER or MetaCyc_GHD9_3164_MONOMER
   KEGG R00634

145. Acyl phosphate phosphohydrolase (MNXR6741_i), EC 3.6.1.7
   H(+) + fatty acid anion + phosphate <=> acyl monophosphate + H2O  (intracellular)
   Genes: MetaCyc_GHD9_4802_MONOMER
   KEGG R00539

146. N-Acyl-D-amino acid amidohydrolase (MNXR7062_i), EC 3.5.1.81
   H2O + a N-acyl-D-amino acid <=> fatty acid anion + a D-amino acid  (intracellular)
   Genes: MetaCyc_GHD9_5337_MONOMER or MetaCyc_GHD9_2839_MONOMER
   KEGG R02192

147. N-Acyl-L-aspartate amidohydrolase (MNXR54127_i), EC 3.5.1.15
   H2O + N-acyl-L-aspartic acid <=> L-aspartate(1-) + fatty acid anion  (intracellular)
   Genes: MetaCyc_GHD9_4922_MONOMER or MetaCyc_GHD9_4978_MONOMER or MetaCyc_GHD9_5963_MONOMER
   KEGG R00546

148. MNXR63220_i, EC 1.2.1.3
   H2O + fatty aldehyde + NAD(+) <=> H(+) + NADH(2-) + fatty acid anion  (intracellular)
   Genes: MetaCyc_GHD9_4164_MONOMER or MetaCyc_GHD9_5311_MONOMER or MetaCyc_GHD9_2492_MONOMER

149. Carboxylic-ester hydrolase (MNXR59173_i), EC 3.1.1.1
   H(+) + fatty acid anion + a primary alcohol <=> carboxylic ester + H2O  (intracellular)
   Genes: MetaCyc_GHD9_3532_MONOMER or MetaCyc_GHD9_2699_MONOMER
   KEGG R00630

150. Monocarboxylic acid amide amidohydrolase (MNXR35946_i), EC 3.5.1.4
   H2O + monocarboxylic acid amide <=> H(+) + NH4(+) + fatty acid anion  (intracellular)
   Genes: MetaCyc_GHD9_3306_MONOMER or MetaCyc_GHD9_3986_MONOMER or MetaCyc_GHD9_4084_MONOMER or MetaCyc_GHD9_4338_MONOMER or MetaCyc_GHD9_5335_MONOMER or MetaCyc_GHD9_5693_MONOMER or MetaCyc_GHD9_5986_MONOMER or MetaCyc_GHD9_1012_MONOMER or MetaCyc_GHD9_262_MONOMER
   KEGG R03909

151. Alkanal,reduced-FMN:oxygen oxidoreductase (1-hydroxylating, luminescing) (MNXR59497_i), EC 1.14.14.3
   2 H(+) + H2O + hnu + flavin mononucleotide + fatty acid anion <=> FMNH2 + aldehyde + dioxygen  (intracellular)
   Genes: MetaCyc_GHD9_6255_MONOMER or MetaCyc_GHD9_6278_MONOMER or MetaCyc_GHD9_6716_MONOMER or MetaCyc_GHD9_3699_MONOMER or MetaCyc_GHD9_4937_MONOMER or MetaCyc_GHD9_5958_MONOMER or MetaCyc_GHD9_1183_MONOMER
   KEGG R03536

152. MNXR37387_i, EC 1.1.2.8
   a primary alcohol + 2 an oxidized cytochrome c550 <=> aldehyde + 2 a reduced cytochrome c550  (intracellular)
   Genes: MetaCyc_GHD9_6109_MONOMER or MetaCyc_GHD9_6201_MONOMER or MetaCyc_GHD9_6392_MONOMER or MetaCyc_GHD9_6956_MONOMER or MetaCyc_GHD9_3353_MONOMER or MetaCyc_GHD9_3796_MONOMER or MetaCyc_GHD9_3952_MONOMER or MetaCyc_GHD9_4058_MONOMER or MetaCyc_GHD9_4171_MONOMER or MetaCyc_GHD9_4460_MONOMER or MetaCyc_GHD9_4575_MONOMER or MetaCyc_GHD9_5549_MONOMER or MetaCyc_GHD9_5715_MONOMER or MetaCyc_GHD9_5741_MONOMER or MetaCyc_GHD9_5863_MONOMER or MetaCyc_GHD9_5949_MONOMER or MetaCyc_GHD9_6035_MONOMER or MetaCyc_GHD9_480_MONOMER or MetaCyc_GHD9_631_MONOMER or MetaCyc_GHD9_1249_MONOMER or MetaCyc_GHD9_1361_MONOMER or MetaCyc_GHD9_2381_MONOMER or MetaCyc_GHD9_3194_MONOMER or MetaCyc_GHD9_3246_MONOMER

153. MNXR63782_i, EC 1.4.3.4
   H2O + dioxygen + monoamine <=> hydrogen peroxide + aldehyde + an alkylamine  (intracellular)
   Genes: MetaCyc_GHD9_4445_MONOMER

154. RCH2NH2:oxygen oxidoreductase(deaminating)(flavin-containing) (MNXR56686_i), EC 1.4.3.10, 1.4.3.12, 1.4.3.21, 1.4.3.22, 1.4.3.4, 1.4.3.5, 1.4.3.8
   H2O + dioxygen + an alkylamine <=> H(+) + NH4(+) + hydrogen peroxide + aldehyde  (intracellular)
   Genes: MetaCyc_GHD9_4434_MONOMER or MetaCyc_GHD9_5980_MONOMER
   KEGG R01853, R06133

155. MNXR61871_i, EC 1.4.2.-
   H2O + an alkylamine + an oxidized cytochrome c550 <=> NH4(+) + aldehyde + a reduced cytochrome c550  (intracellular)
   Genes: MetaCyc_GHD9_5305_MONOMER or MetaCyc_GHD9_5308_MONOMER

156. MNXR63351_i
   2 H(+) + H2O + dioxygen + 4-Imidazolone-5-propanoate <=> NH4(+) + formate + 4-oxoglutaramate  (intracellular)

157. MNXR22864_i
   H2O + formyl-isoglutamine <=> formate + L-isoglutamine  (intracellular)

158. MNXR57577_i, EC 4.1.99.17
   3 H(+) + 5'-deoxyadenosine + formate + L-methionine zwitterion + 4-amino-2-methyl-5-phosphonatomethylpyrimidine(2-) + carbon monoxide <=> S-adenosyl-L-methionine + 5-amino-1-(5-phosphonato-D-ribosyl)imidazol-3-ium  (intracellular)
   Genes: MetaCyc_GHD9_1233_MONOMER

159. MNXR49040_i, EC 2.8.1.6
   H(+) + biotin + 2 5'-deoxyadenosine + 2 L-methionine zwitterion + an unsulfurated sulfur acceptor <=> dethiobiotin(1-) + 2 S-adenosyl-L-methionine + S-sulfanyl-[acceptor]  (intracellular)
   Genes: MetaCyc_GHD9_3023_MONOMER

160. MNXR62633_i, EC 2.8.1.7
   H(+) + L-cysteine zwitterion + a sulfur acceptor <=> L-alanine zwitterion + S-sulfanyl-[acceptor]  (intracellular)
   Genes: MetaCyc_GHD9_2202_MONOMER

161. MNXR49860_i, EC 2.8.1.-
   H(+) + S-adenosyl-L-homocysteine + 5'-deoxyadenosine + L-methionine zwitterion + an unsulfurated sulfur acceptor + 2-methylthio-N-6-isopentyl adenosine-37 tRNA <=> 2 S-adenosyl-L-methionine + N-6-isopentyl adenosine-37 tRNA + S-sulfanyl-[acceptor]  (intracellular)
   Genes: MetaCyc_GHD9_3669_MONOMER or MetaCyc_GHD9_2794_MONOMER

162. MNXR49618_i
   an L-cysteine desulfurase + S-sulfanyl-[acceptor] <=> an [L-cysteine desulfurase]-S-sulfanyl-L-cysteine + a sulfur acceptor  (intracellular)
   Genes: MetaCyc_GHD9_2202_MONOMER

163. MNXR22265_i
   AMP + an L-cysteine desulfurase + a thiocarboxy-adenylated-[ThiS-Protein] <=> an [L-cysteine desulfurase]-S-sulfanyl-L-cysteine + a carboxy-adenylated-[ThiS sulfur-carrier protein]  (intracellular)

164. MNXR22178_i, EC 2.8.1.11
   a carboxy-adenylated small subunit of molybdopterin synthase + an [L-cysteine desulfurase]-S-sulfanyl-L-cysteine <=> a thiocarboxylated small subunit of molybdopterin synthase + AMP + an L-cysteine desulfurase  (intracellular)

165. MNXR63500_i, EC 2.8.1.12
   2 a small subunit of molybdopterin synthase + molybdopterin(3-) <=> 2 a thiocarboxylated small subunit of molybdopterin synthase + precursor Z + H2O  (intracellular)
   Genes: MetaCyc_GHD9_7149_MONOMER or MetaCyc_GHD9_1922_MONOMER

166. MNXR9544_i, EC 4.1.99.18
   diphosphate(3-) + precursor Z <=> GTP  (intracellular)
   Genes: MetaCyc_GHD9_7150_MONOMER

167. MNXR24160_i, EC 2.8.1.7
   L-cysteine zwitterion + an L-cysteine desulfurase <=> L-alanine zwitterion + an [L-cysteine desulfurase]-S-sulfanyl-L-cysteine  (intracellular)
   Genes: MetaCyc_GHD9_3900_MONOMER or MetaCyc_GHD9_2202_MONOMER

168. MNXR49832_i, EC 2.8.1.7
   L-cysteine zwitterion + a [ThiI sulfur-carrier protein]-L-cysteine <=> a [ThiI sulfur-carrier protein]-S-sulfanylcysteine + L-alanine zwitterion  (intracellular)
   Genes: MetaCyc_GHD9_2202_MONOMER

169. MNXR24016_i
   a ThiI sulfur-carrier protein + AMP + a thiocarboxy-adenylated-[ThiS-Protein] <=> a [ThiI sulfur-carrier protein]-S-sulfanylcysteine + a carboxy-adenylated-[ThiS sulfur-carrier protein]  (intracellular)

170. MNXR24017_i, EC 2.7.7.73
   diphosphate(3-) + a carboxy-adenylated-[ThiS sulfur-carrier protein] <=> a ThiS sulfur-carrier protein + ATP  (intracellular)

171. MNXR24802_i, EC 2.8.1.10
   2-iminoacetate + 1-deoxy-D-xylulose 5-phosphate(2-) + a thiocarboxy-adenylated-[ThiS-Protein] <=> a ThiS sulfur-carrier protein + 2 H2O + (R,Z)- 2-(2-carboxy-4-methylthiazol-5(2H)-ylidene)ethyl phosphate  (intracellular)
   Genes: MetaCyc_GHD9_406_MONOMER

172. MNXR62641_i, EC 2.5.1.3
   2 H(+) + 2-Methyl-4-amino-5-hydroxymethylpyrimidine diphosphate + (R,Z)- 2-(2-carboxy-4-methylthiazol-5(2H)-ylidene)ethyl phosphate <=> diphosphate(3-) + CO(2) + thiamine(1+) monophosphate(2-)  (intracellular)
   Genes: MetaCyc_GHD9_407_MONOMER

173. MNXR61836_i, EC 2.3.1.37
   H(+) + glycine + succinyl-CoA <=> CoA + CO(2) + 5-aminolevulinate  (intracellular)
   Genes: MetaCyc_GHD9_4614_MONOMER

174. phytanoyl-CoA, 2-oxoglutarate:oxygen oxidoreductase (2-hydroxylating) (MNXR4258_i), EC 1.14.11.18
   CO(2) + succinate(2-) + 2-hydroxyphytanoyl-CoA(4-) <=> 2-oxoglutarate + dioxygen + phytanoyl-CoA(4-)  (intracellular)
   Genes: MetaCyc_GHD9_6906_MONOMER or MetaCyc_GHD9_7032_MONOMER or MetaCyc_GHD9_4441_MONOMER or MetaCyc_GHD9_4689_MONOMER or MetaCyc_GHD9_3171_MONOMER
   KEGG R05722

175. MNXR64142_i, EC 1.14.11.-
   CO(2) + succinate(2-) + a 2-hydroxy-3-methyl-branched 2,3,4-saturated fatty acyl-CoA <=> 2-oxoglutarate + dioxygen + a 3-methyl-branched 2,3,4-saturated fatty acyl-CoA  (intracellular)
   Genes: MetaCyc_GHD9_6906_MONOMER or MetaCyc_GHD9_7032_MONOMER or MetaCyc_GHD9_4441_MONOMER or MetaCyc_GHD9_4689_MONOMER or MetaCyc_GHD9_3171_MONOMER

176. MNXR64141_i, EC 6.2.1.-
   diphosphate(3-) + AMP + a 3-methyl-branched 2,3,4-saturated fatty acyl-CoA <=> CoA + ATP + a 3-methyl-branched 2,3,4-saturated fatty acid  (intracellular)
   Genes: MetaCyc_GHD9_6587_MONOMER or MetaCyc_GHD9_6918_MONOMER or MetaCyc_GHD9_3298_MONOMER or MetaCyc_GHD9_4351_MONOMER or MetaCyc_GHD9_539_MONOMER or MetaCyc_GHD9_1978_MONOMER

177. MNXR3068_i, EC 1.1.1.286, 1.1.1.41
   D-threo-isocitrate(3-) + NAD(+) <=> NADH(2-) + CO(2) + 2-oxoglutarate  (intracellular)
   Genes: MetaCyc_GHD9_2621_MONOMER

178. MNXR61625_i
   CoA + 2-oxoglutarate + NAD(+) <=> NADH(2-) + CO(2) + succinyl-CoA  (intracellular)
   Genes: MetaCyc_GHD9_1526_MONOMER

179. MNXR62144_i, EC 2.8.3.6
   succinate(2-) + 4-methyl-3-oxoadipyl-CoA <=> 4-methyl-3-oxoadipate + succinyl-CoA  (intracellular)
   Genes: MetaCyc_GHD9_4554_MONOMER

180. MNXR61631_i, EC 2.8.3.6
   3-oxoadipate + succinyl-CoA <=> 3-oxoadipyl-CoA(5-) + succinate(2-)  (intracellular)
   Genes: MetaCyc_GHD9_4554_MONOMER

181. MNXR63213_i, EC 2.3.1.174
   CoA + 3-oxoadipyl-CoA(5-) <=> acetyl-CoA(4-) + succinyl-CoA  (intracellular)
   Genes: MetaCyc_GHD9_530_MONOMER or MetaCyc_GHD9_4980_MONOMER

182. MNXR64196_i, EC 2.3.1.117
   H2O + (S)-2,3,4,5-tetrahydrodipicolinate(2-) + succinyl-CoA <=> CoA + L-2-succinylamino-6-oxoheptanedioate(3-)  (intracellular)
   Genes: MetaCyc_GHD9_2100_MONOMER

183. MNXR64187_i, EC 6.2.1.5
   ADP + phosphate + succinyl-CoA <=> CoA + succinate(2-) + ATP  (intracellular)
   Genes: MetaCyc_GHD9_2749_MONOMER or MetaCyc_GHD9_2750_MONOMER

184. MNXR64189_i, EC 1.3.5.1
   succinate(2-) + L-glutamine residue <=> an ubiquinol + fumarate(2-)  (intracellular)
   Genes: MetaCyc_GHD9_3670_MONOMER or MetaCyc_GHD9_3667_MONOMER or MetaCyc_GHD9_6177_MONOMER

185. MNXR62271_i, EC 1.1.5.5
   ethanol + L-glutamine residue <=> an ubiquinol + acetaldehyde  (intracellular)
   Genes: MetaCyc_GHD9_6109_MONOMER or MetaCyc_GHD9_6201_MONOMER or MetaCyc_GHD9_6392_MONOMER or MetaCyc_GHD9_6956_MONOMER or MetaCyc_GHD9_3353_MONOMER or MetaCyc_GHD9_3796_MONOMER or MetaCyc_GHD9_3952_MONOMER or MetaCyc_GHD9_4058_MONOMER or MetaCyc_GHD9_4171_MONOMER or MetaCyc_GHD9_4460_MONOMER or MetaCyc_GHD9_4575_MONOMER or MetaCyc_GHD9_5549_MONOMER or MetaCyc_GHD9_5715_MONOMER or MetaCyc_GHD9_5741_MONOMER or MetaCyc_GHD9_5863_MONOMER or MetaCyc_GHD9_5949_MONOMER or MetaCyc_GHD9_6035_MONOMER or MetaCyc_GHD9_480_MONOMER or MetaCyc_GHD9_631_MONOMER or MetaCyc_GHD9_1249_MONOMER or MetaCyc_GHD9_1361_MONOMER or MetaCyc_GHD9_2381_MONOMER or MetaCyc_GHD9_3194_MONOMER or MetaCyc_GHD9_3246_MONOMER

186. MNXR63907_i, EC 1.10.3.10
   8 H(+) + 2 H2O + 2 L-glutamine residue <=> 8 H(+) + 2 an ubiquinol + dioxygen  (intracellular)
   Genes: MetaCyc_GHD9_2145_MONOMER or MetaCyc_GHD9_2146_MONOMER or MetaCyc_GHD9_2148_MONOMER

187. MNXR62394_i, EC 1.2.5.1
   H2O + pyruvate + L-glutamine residue <=> CO(2) + an ubiquinol + acetate  (intracellular)
   Genes: MetaCyc_GHD9_4218_MONOMER

188. MNXR61449_i, EC 1.10.2.2
   2 a reduced c-type cytochrome + L-glutamine residue <=> an ubiquinol + 2 ferricytochrome c  (intracellular)
   Genes: MetaCyc_GHD9_435_MONOMER

189. MNXR62587_i, EC 1.10.3.10, 1.10.3.11
   5 H(+) + 2 H2O + 2 L-glutamine residue <=> 5 H(+) + 2 an ubiquinol + dioxygen  (intracellular)
   Genes: MetaCyc_GHD9_7153_MONOMER or MetaCyc_GHD9_7154_MONOMER or MetaCyc_GHD9_4868_MONOMER or MetaCyc_GHD9_4869_MONOMER or MetaCyc_GHD9_2148_MONOMER or MetaCyc_GHD9_2902_MONOMER

190. MNXR63906_i, EC 1.10.3.-
   4 H(+) + 2 H2O + 2 L-glutamine residue <=> 4 H(+) + 2 an ubiquinol + dioxygen  (intracellular)
   Genes: MetaCyc_GHD9_7153_MONOMER or MetaCyc_GHD9_7154_MONOMER or MetaCyc_GHD9_4868_MONOMER or MetaCyc_GHD9_4869_MONOMER or MetaCyc_GHD9_2148_MONOMER or MetaCyc_GHD9_2902_MONOMER

191. MNXR61470_i, EC 1.5.5.1
   a reduced electron-transfer flavoprotein + L-glutamine residue <=> an ubiquinol + an oxidized electron-transfer flavoprotein  (intracellular)
   Genes: MetaCyc_GHD9_6854_MONOMER or MetaCyc_GHD9_7006_MONOMER or MetaCyc_GHD9_1479_MONOMER

192. MNXR63984_i
   H(+) + an ubiquinol + (S)-1-pyrroline-5-carboxylate <=> L-proline + L-glutamine residue  (intracellular)
   Genes: MetaCyc_GHD9_132_MONOMER

193. MNXR63900_i, EC 1.1.5.3
   L-glutamine residue + sn-glycerol 3-phosphate(2-) <=> an ubiquinol + glycerone phosphate  (intracellular)
   Genes: MetaCyc_GHD9_2779_MONOMER

194. MNXR63912_i, EC 1.6.5.3, 1.6.5.9
   H(+) + NADH(2-) + L-glutamine residue <=> an ubiquinol + NAD(+)  (intracellular)
   Genes: MetaCyc_GHD9_2330_MONOMER or MetaCyc_GHD9_2331_MONOMER or MetaCyc_GHD9_2334_MONOMER or MetaCyc_GHD9_2340_MONOMER

195. MNXR62045_i, EC 1.6.5.3
   5 H(+) + NADH(2-) + L-glutamine residue <=> 4 H(+) + an ubiquinol + NAD(+)  (intracellular)
   Genes: MetaCyc_GHD9_2330_MONOMER or MetaCyc_GHD9_2331_MONOMER or MetaCyc_GHD9_2334_MONOMER or MetaCyc_GHD9_2340_MONOMER

196. MNXR21696_i, EC 2.1.1.64
   H(+) + an ubiquinol + S-adenosyl-L-homocysteine <=> S-adenosyl-L-methionine + a demethylated ubiquinol  (intracellular)
   Genes: MetaCyc_GHD9_1029_MONOMER

197. R02961 (MNXR19359_i), EC 2.1.1.72
   H(+) + DNA-6-Methyl-Amino-Purines + S-adenosyl-L-homocysteine <=> DNA-Adenines + S-adenosyl-L-methionine  (intracellular)
   Genes: MetaCyc_GHD9_51_MONOMER or MetaCyc_GHD9_2103_MONOMER
   KEGG R02961

198. S-adenosyl-L-methionine:(E)-prop-1-ene-1,2,3-tricarboxylate 2'-O-methyltransferase (MNXR441_i), EC 2.1.1.144
   trans-aconitate(3-) + S-adenosyl-L-methionine <=> S-adenosyl-L-homocysteine + (2E)-3-(methoxycarbonyl)pent-2-enedioate(2-)  (intracellular)
   Genes: MetaCyc_GHD9_4202_MONOMER
   KEGG R05763

199. MNXR57541_i, EC 2.1.1.221
   H(+) + S-adenosyl-L-homocysteine + N1-methylguanine9 in tRNA <=> guanine9 in tRNA + S-adenosyl-L-methionine  (intracellular)
   Genes: MetaCyc_GHD9_1062_MONOMER

200. MNXR57540_i, EC 2.1.1.228
   H(+) + S-adenosyl-L-homocysteine + N1-methylguanine37 in tRNA <=> guanine37 in tRNA + S-adenosyl-L-methionine  (intracellular)
   Genes: MetaCyc_GHD9_1062_MONOMER

201. MNXR57578_i, EC 4.1.99.19
   2 H(+) + 2-iminoacetate + 5'-deoxyadenosine + L-methionine zwitterion + 4-methylphenol + an oxidized electron acceptor <=> S-adenosyl-L-methionine + AH2 + L-tyrosine zwitterion  (intracellular)

202. NADH:acceptor oxidoreductase (MNXR56309_i), EC 1.6.99.3, 1.6.99.5
   H(+) + NADH(2-) + an oxidized electron acceptor <=> AH2 + NAD(+)  (intracellular)
   Genes: MetaCyc_GHD9_2330_MONOMER or MetaCyc_GHD9_2331_MONOMER or MetaCyc_GHD9_2334_MONOMER or MetaCyc_GHD9_2340_MONOMER or MetaCyc_GHD9_2332_MONOMER or MetaCyc_GHD9_2337_MONOMER or MetaCyc_GHD9_3126_MONOMER or MetaCyc_GHD9_1022_MONOMER or MetaCyc_GHD9_2149_MONOMER or MetaCyc_GHD9_2327_MONOMER or MetaCyc_GHD9_2328_MONOMER or MetaCyc_GHD9_2329_MONOMER or MetaCyc_GHD9_2333_MONOMER or MetaCyc_GHD9_2335_MONOMER or MetaCyc_GHD9_2336_MONOMER or MetaCyc_GHD9_2338_MONOMER or MetaCyc_GHD9_2339_MONOMER
   KEGG R00281

203. MNXR63289_i
   H(+) + 2-acetyllactate + an oxidized electron acceptor <=> CO(2) + butane-2,3-dione + AH2  (intracellular)

204. MNXR62255_i
   2 H(+) + ascorbate + an oxidized electron acceptor <=> AH2 + Ascorbate radical  (intracellular)

205. MNXR63425_i, EC 1.5.1.-
   4 H(+) + 2 4-hydroxy-1-pyrroline-2-carboxylate + AH2 <=> 2 cis-4-hydroxy-D-proline zwitterion + an oxidized electron acceptor  (intracellular)

206. hydrogen:(acceptor) oxidoreductase (MNXR57817_i), EC 1.12.1.2, 1.12.2.1, 1.12.99.6
   AH2 <=> an oxidized electron acceptor + H2  (intracellular)
   Genes: MetaCyc_GHD9_6852_MONOMER
   KEGG R07182

207. MNXR63676_i
   AH2 + benzoylsuccinyl-CoA <=> 2-carboxymethyl-3-hydroxyphenylpropionyl-CoA + an oxidized electron acceptor  (intracellular)
   Genes: MetaCyc_GHD9_1274_MONOMER or MetaCyc_GHD9_1977_MONOMER or MetaCyc_GHD9_2820_MONOMER or MetaCyc_GHD9_2964_MONOMER

208. D-amino-acid:(acceptor) oxidoreductase (deaminating) (MNXR60369_i), EC 1.4.99.1
   H2O + a D-amino acid + an oxidized electron acceptor <=> H(+) + NH4(+) + AH2 + a 2-oxocarboxylate  (intracellular)
   Genes: MetaCyc_GHD9_400_MONOMER or MetaCyc_GHD9_1055_MONOMER or MetaCyc_GHD9_1986_MONOMER
   KEGG R07166

209. MNXR62003_i, EC 1.1.99.13
   AH2 + 3'-ketolactose <=> an oxidized electron acceptor + alpha-lactose  (intracellular)

210. formate:acceptor oxidoreductase (MNXR57340_i), EC 1.1.99.33
   H(+) + formate + an oxidized electron acceptor <=> CO(2) + AH2  (intracellular)
   Genes: MetaCyc_GHD9_6103_MONOMER or MetaCyc_GHD9_3618_MONOMER or MetaCyc_GHD9_3619_MONOMER or MetaCyc_GHD9_3620_MONOMER or MetaCyc_GHD9_1021_MONOMER
   KEGG R09481

211. MNXR62055_i, EC 1.14.-.-
   H2O + 3-demethylubiquinol-8 + an oxidized electron acceptor <=> 5-methoxy-2-methyl-3-octaprenylhydroquinone + AH2 + dioxygen  (intracellular)

212. MNXR36762_i, EC 2.1.1.201
   H(+) + 5-methoxy-2-methyl-3-octaprenylhydroquinone + S-adenosyl-L-homocysteine <=> S-adenosyl-L-methionine + 6-methoxy-2-octaprenylhydroquinone  (intracellular)
   Genes: MetaCyc_GHD9_2832_MONOMER

213. MNXR36761_i, EC 1.14.13.-
   H2O + NADP(+) + 6-methoxy-2-octaprenylhydroquinone <=> H(+) + 2-methoxy-6-(all-trans-octaprenyl)phenol + dioxygen + NADPH  (intracellular)

214. MNXR22215_i
   2 Fe(2+) + 2 dioxygen <=> 2 Fe(3+) + 2 superoxide  (intracellular)

215. MNXR62621_i
   H(+) + Fe(2+) + hydrogen peroxide <=> Fe(3+) + H2O + hydroxyl  (intracellular)

216. MNXR62372_i
   H(+) + 8-oxo-dGTP <=> dGTP(3-) + hydroxyl  (intracellular)

217. MNXR62371_i
   H(+) + 8-oxo-GTP <=> GTP + hydroxyl  (intracellular)

218. superoxide:superoxide oxidoreductase (MNXR4893_i), EC 1.15.1.1
   2 H(+) + 2 superoxide <=> hydrogen peroxide + dioxygen  (intracellular)
   Genes: MetaCyc_GHD9_2639_MONOMER
   KEGG R00275

219. MNXR19333_i, EC 1.13.12.16
   nitroethane + dioxygen <=> nitrite + acetaldehyde + MNXM9214_i  (intracellular)
   Genes: MetaCyc_GHD9_6915_MONOMER or MetaCyc_GHD9_6924_MONOMER or MetaCyc_GHD9_6988_MONOMER or MetaCyc_GHD9_5457_MONOMER or MetaCyc_GHD9_264_MONOMER or MetaCyc_GHD9_1817_MONOMER or MetaCyc_GHD9_3060_MONOMER

220. MNXR9226_i, EC 3.7.1.12
   H2O + cobalt-precorrin-5A <=> H(+) + cobalt-precorrin-5B + acetaldehyde  (intracellular)

221. MNXR9218_i, EC 2.1.1.195
   2 H(+) + S-adenosyl-L-homocysteine + cobalt-precorrin-6A <=> S-adenosyl-L-methionine + cobalt-precorrin-5B  (intracellular)
   Genes: MetaCyc_GHD9_1696_MONOMER

222. MNXR6043_i, EC 2.1.1.107
   S-adenosyl-L-homocysteine + precorrin-2(7-) <=> S-adenosyl-L-methionine + precorrin-1(8-)  (intracellular)
   Genes: MetaCyc_GHD9_275_MONOMER or MetaCyc_GHD9_1108_MONOMER or MetaCyc_GHD9_1452_MONOMER

223. S-adenosyl-L-methionine:uroporphyrinogen-III C-methyltransferase (MNXR5475_i), EC 2.1.1.107
   H(+) + S-adenosyl-L-homocysteine + precorrin-1(8-) <=> S-adenosyl-L-methionine + uroporphyrinogen III(8-)  (intracellular)
   Genes: MetaCyc_GHD9_1675_MONOMER
   KEGG R07237

224. MNXR5286_i, EC 2.1.1.107
   H(+) + 2 S-adenosyl-L-homocysteine + precorrin-2(7-) <=> 2 S-adenosyl-L-methionine + uroporphyrinogen III(8-)  (intracellular)
   Genes: MetaCyc_GHD9_1452_MONOMER

225. MNXR32316_i, EC 2.1.1.152
   H(+) + S-adenosyl-L-homocysteine + acetate + precorrin-6A <=> precorrin-5(8-) + S-adenosyl-L-methionine + H2O  (intracellular)

226. S-adenosyl-L-methionine:tRNA 5-methylaminomethyl-2-thiouridine methyltransferase (MNXR59168_i), EC 2.1.1.61
   H(+) + S-adenosyl-L-homocysteine + tRNA containing 5-methylaminomethyl-2-thiouridylate <=> S-adenosyl-L-methionine + a tRNA containing 5-aminomethyl-2-thiouridine  (intracellular)
   Genes: MetaCyc_GHD9_89_MONOMER or MetaCyc_GHD9_688_MONOMER
   KEGG R00601

227. MNXR9219_i, EC 2.1.1.196
   2 H(+) + S-adenosyl-L-methionine + cobalt-precorrin-7 <=> CO(2) + S-adenosyl-L-homocysteine + cobalt-precorrin-8x  (intracellular)

228. MNXR37818_i
   cobalt-precorrin-8x <=> cobyrinate  (intracellular)
   Genes: MetaCyc_GHD9_1693_MONOMER

229. MNXR63614_i, EC 6.3.5.11
   2 H2O + 2 ATP + 2 L-glutamine zwitterion + cobyrinate <=> 3 H(+) + 2 ADP + 2 L-glutamate + 2 phosphate + cob(II)yrinic acid a,c diamide(4-)  (intracellular)
   Genes: MetaCyc_GHD9_6752_MONOMER or MetaCyc_GHD9_4621_MONOMER or MetaCyc_GHD9_116_MONOMER or MetaCyc_GHD9_1672_MONOMER or MetaCyc_GHD9_2510_MONOMER or MetaCyc_GHD9_2519_MONOMER or MetaCyc_GHD9_2858_MONOMER

230. MNXR62101_i, EC 1.16.8.1
   3 H(+) + flavin mononucleotide + 2 cob(I)yrinate a,c-diamide <=> FMNH2 + 2 cob(II)yrinic acid a,c diamide(4-)  (intracellular)
   Genes: MetaCyc_GHD9_818_MONOMER

231. MNXR55404_i, EC 1.14.14.5
   H(+) + H2O + glycolaldehyde + flavin mononucleotide + HSO(3)(-) <=> 2-hydroxyethane-1-sulfonate + FMNH2 + dioxygen  (intracellular)
   Genes: MetaCyc_GHD9_3337_MONOMER or MetaCyc_GHD9_4066_MONOMER or MetaCyc_GHD9_5954_MONOMER or MetaCyc_GHD9_1584_MONOMER

232. MNXR55407_i, EC 1.14.14.5
   H(+) + butanal + H2O + flavin mononucleotide + HSO(3)(-) <=> FMNH2 + dioxygen + butane-1-sulfonate  (intracellular)
   Genes: MetaCyc_GHD9_3337_MONOMER or MetaCyc_GHD9_4066_MONOMER or MetaCyc_GHD9_5954_MONOMER or MetaCyc_GHD9_1584_MONOMER